A KEGG organism pathway
Organism: Apilactobacillus kunkeei (Prokaryotes > Bacteria > Bacilli > Apilactobacillus)
The steps and any description are KEGG's general ones. This genome's genes are matched to them by orthology.

Reaction sequence 1:
1. L-Aspartate => 4-Phospho-L-aspartate. ATP + L-Aspartate <=> ADP + 4-Phospho-L-aspartate (R00480, EC 2.7.2.4). Catalysed by aspartate kinase: APS55_04325.
2. 4-Phospho-L-aspartate => L-Aspartate 4-semialdehyde. L-Aspartate 4-semialdehyde + Orthophosphate + NADP+ <=> 4-Phospho-L-aspartate + NADPH + H+ (R02291, EC 1.2.1.11). Catalysed by aspartate-semialdehyde dehydrogenase: APS55_04360.
3. L-Aspartate 4-semialdehyde => (2S,4S)-4-Hydroxy-2,3,4,5-tetrahydrodipicolinate. L-Aspartate 4-semialdehyde + Pyruvate <=> (2S,4S)-4-Hydroxy-2,3,4,5-tetrahydrodipicolinate + H2O (R10147, EC 4.3.3.7). Catalysed by 4-hydroxy-tetrahydrodipicolinate synthase: APS55_04345.
4. (2S,4S)-4-Hydroxy-2,3,4,5-tetrahydrodipicolinate => 2,3,4,5-Tetrahydrodipicolinate. 2,3,4,5-Tetrahydrodipicolinate + NAD+ + H2O <=> (2S,4S)-4-Hydroxy-2,3,4,5-tetrahydrodipicolinate + NADH + H+ (R04198, EC 1.17.1.8). Catalysed by 4-hydroxy-tetrahydrodipicolinate reductase: APS55_04350. Alternatively: 2,3,4,5-Tetrahydrodipicolinate + NADP+ + H2O <=> (2S,4S)-4-Hydroxy-2,3,4,5-tetrahydrodipicolinate + NADPH + H+ (R04199, EC 1.17.1.8). Catalysed by 4-hydroxy-tetrahydrodipicolinate reductase: APS55_04350.
5. 2,3,4,5-Tetrahydrodipicolinate => N-Acetyl-L-2-amino-6-oxopimelate. 2,3,4,5-Tetrahydrodipicolinate + Acetyl-CoA + H2O <=> N-Acetyl-L-2-amino-6-oxopimelate + CoA (R04364, EC 2.3.1.89). Catalysed by tetrahydrodipicolinate N-acetyltransferase: APS55_04335.
6. N-Acetyl-L-2-amino-6-oxopimelate => N6-Acetyl-LL-2,6-diaminoheptanedioate. N6-Acetyl-LL-2,6-diaminoheptanedioate + 2-Oxoglutarate <=> N-Acetyl-L-2-amino-6-oxopimelate + L-Glutamate (R04467, EC 2.6.1.-). Catalysed by aminotransferase: APS55_02665, APS55_04300, APS55_04355.
7. N6-Acetyl-LL-2,6-diaminoheptanedioate => LL-2,6-Diaminoheptanedioate. N6-Acetyl-LL-2,6-diaminoheptanedioate + H2O <=> Acetate + LL-2,6-Diaminoheptanedioate (R02733, EC 3.5.1.47). Catalysed by N-acetyldiaminopimelate deacetylase: APS55_04340.
8. LL-2,6-Diaminoheptanedioate <=> meso-2,6-Diaminoheptanedioate (R02735, EC 5.1.1.7). Catalysed by diaminopimelate epimerase: APS55_04320.
9. meso-2,6-Diaminoheptanedioate => L-Lysine. meso-2,6-Diaminoheptanedioate <=> L-Lysine + CO2 (R00451, EC 4.1.1.20). Catalysed by diaminopimelate decarboxylase: APS55_04330.

Reaction sequence 2:
1. Glycerone phosphate <=> D-Glyceraldehyde 3-phosphate. D-Glyceraldehyde 3-phosphate <=> Glycerone phosphate (R01015, EC 5.3.1.1). Catalysed by triosephosphate isomerase (TIM): APS55_00740.
2. D-Glyceraldehyde 3-phosphate <=> 3-Phospho-D-glyceroyl phosphate. D-Glyceraldehyde 3-phosphate + Orthophosphate + NAD+ <=> 3-Phospho-D-glyceroyl phosphate + NADH + H+ (R01061, EC 1.2.1.12). Catalysed by glyceraldehyde 3-phosphate dehydrogenase (phosphorylating): APS55_00750.
3. 3-Phospho-D-glyceroyl phosphate <=> 3-Phospho-D-glycerate. ATP + 3-Phospho-D-glycerate <=> ADP + 3-Phospho-D-glyceroyl phosphate (R01512, EC 2.7.2.3). Catalysed by phosphoglycerate kinase: APS55_00745.
4. 3-Phospho-D-glycerate <=> 2-Phospho-D-glycerate. 2-Phospho-D-glycerate <=> 3-Phospho-D-glycerate (R01518, EC 5.4.2.11). Catalysed by 2,3-bisphosphoglycerate-dependent phosphoglycerate mutase: APS55_01060, gpmA (APS55_01470).
5. 2-Phospho-D-glycerate <=> Phosphoenolpyruvate. 2-Phospho-D-glycerate <=> Phosphoenolpyruvate + H2O (R00658, EC 4.2.1.11). Catalysed by enolase 1/2/3: eno (APS55_00735).
6. Phosphoenolpyruvate => Pyruvate. ATP + Pyruvate <=> ADP + Phosphoenolpyruvate (R00200, EC 2.7.1.40). Catalysed by pyruvate kinase: APS55_06135.

Reaction sequence 3:
1. L-Aspartate => 4-Phospho-L-aspartate. Reaction R00480 (APS55_04325), as in step 1 of reaction sequence 1.
2. 4-Phospho-L-aspartate => L-Aspartate 4-semialdehyde. Reaction R02291 (APS55_04360), as in step 2 of reaction sequence 1.
3. L-Aspartate 4-semialdehyde => L-Homoserine. L-Homoserine + NAD+ <=> L-Aspartate 4-semialdehyde + NADH + H+ (R01773, EC 1.1.1.3). Catalysed by homoserine dehydrogenase: APS55_02880, APS55_03335. Alternatively: L-Homoserine + NADP+ <=> L-Aspartate 4-semialdehyde + NADPH + H+ (R01775, EC 1.1.1.3). Catalysed by homoserine dehydrogenase: APS55_02880, APS55_03335.
4. L-Homoserine => O-Phospho-L-homoserine. ATP + L-Homoserine <=> ADP + O-Phospho-L-homoserine (R01771, EC 2.7.1.39). Catalysed by homoserine kinase: APS55_01090, APS55_03325.
5. O-Phospho-L-homoserine => L-Threonine. O-Phospho-L-homoserine + H2O <=> L-Threonine + Orthophosphate (R01466, EC 4.2.3.1). Catalysed by threonine synthase: APS55_03330.

Reaction sequence 4:
1. L-Glutamate => N-Acetyl-L-glutamate. Acetyl-CoA + L-Glutamate <=> CoA + N-Acetyl-L-glutamate (R00259, EC 2.3.1.1). Catalysed by glutamate N-acetyltransferase / amino-acid N-acetyltransferase: APS55_02355.
2. N-Acetyl-L-glutamate => N-Acetyl-L-glutamate 5-phosphate. ATP + N-Acetyl-L-glutamate <=> ADP + N-Acetyl-L-glutamate 5-phosphate (R02649, EC 2.7.2.8). Catalysed by acetylglutamate kinase: APS55_02350.
3. N-Acetyl-L-glutamate 5-phosphate => N-Acetyl-L-glutamate 5-semialdehyde. N-Acetyl-L-glutamate 5-semialdehyde + Orthophosphate + NADP+ <=> N-Acetyl-L-glutamate 5-phosphate + NADPH + H+ (R03443, EC 1.2.1.38). Catalysed by N-acetyl-gamma-glutamyl-phosphate reductase: APS55_02360.
4. N-Acetyl-L-glutamate 5-semialdehyde => N-Acetylornithine. N-Acetylornithine + 2-Oxoglutarate <=> N-Acetyl-L-glutamate 5-semialdehyde + L-Glutamate (R02283, EC 2.6.1.11). Catalysed by acetylornithine/N-succinyldiaminopimelate aminotransferase: argD (APS55_02345).
5. N-Acetylornithine => L-Ornithine. N-Acetylornithine + L-Glutamate <=> L-Ornithine + N-Acetyl-L-glutamate (R02282, EC 2.3.1.35). Catalysed by glutamate N-acetyltransferase / amino-acid N-acetyltransferase: APS55_02355.

Reaction sequence 5:
1. L-Glutamate => L-Glutamyl 5-phosphate. ATP + L-Glutamate <=> ADP + L-Glutamyl 5-phosphate (R00239, EC 2.7.2.11). Catalysed by glutamate 5-kinase: APS55_04660.
2. L-Glutamyl 5-phosphate => L-Glutamate 5-semialdehyde. L-Glutamate 5-semialdehyde + Orthophosphate + NADP+ <=> L-Glutamyl 5-phosphate + NADPH + H+ (R03313, EC 1.2.1.41). Catalysed by glutamate-5-semialdehyde dehydrogenase: proA (APS55_04655).
3. L-Glutamate 5-semialdehyde => (S)-1-Pyrroline-5-carboxylate. L-Glutamate 5-semialdehyde <=> (S)-1-Pyrroline-5-carboxylate + H2O (R03314). Non-enzymatic.
4. (S)-1-Pyrroline-5-carboxylate => L-Proline. L-Proline + NADP+ <=> (S)-1-Pyrroline-5-carboxylate + NADPH + H+ (R01251, EC 1.5.1.2). Catalysed by pyrroline-5-carboxylate reductase: APS55_01130.

Reaction sequence 6:
1. Carbamoyl phosphate + L-Ornithine => L-Citrulline. Carbamoyl phosphate + L-Ornithine <=> Orthophosphate + L-Citrulline (R01398, EC 2.1.3.3). Catalysed by ornithine carbamoyltransferase: APS55_02340.
2. L-Citrulline + L-Aspartate => N-(L-Arginino)succinate. ATP + L-Citrulline + L-Aspartate <=> AMP + Diphosphate + N-(L-Arginino)succinate (R01954, EC 6.3.4.5). Catalysed by argininosuccinate synthase: APS55_02825.
3. N-(L-Arginino)succinate => L-Arginine + Fumarate. N-(L-Arginino)succinate <=> Fumarate + L-Arginine (R01086, EC 4.3.2.1). Catalysed by argininosuccinate lyase: APS55_02830.

Reaction sequence 7 (genes listed for only part of it):
1. L-Aspartate => 4-Phospho-L-aspartate. Reaction R00480 (APS55_04325), as in step 1 of reaction sequence 1.
2. 4-Phospho-L-aspartate => L-Aspartate 4-semialdehyde. Reaction R02291 (APS55_04360), as in step 2 of reaction sequence 1.
3. L-Aspartate 4-semialdehyde => (2S,4S)-4-Hydroxy-2,3,4,5-tetrahydrodipicolinate. Reaction R10147 (APS55_04345), as in step 3 of reaction sequence 1.
4. (2S,4S)-4-Hydroxy-2,3,4,5-tetrahydrodipicolinate => 2,3,4,5-Tetrahydrodipicolinate. Reaction R04198 (APS55_04350), as in step 4 of reaction sequence 1. Alternatively: Reaction R04199 (APS55_04350), as in step 4 of reaction sequence 1.
5. 2,3,4,5-Tetrahydrodipicolinate => N-Succinyl-2-L-amino-6-oxoheptanedioate. Reaction R04365. No gene is listed for this step.
6. N-Succinyl-2-L-amino-6-oxoheptanedioate => N-Succinyl-LL-2,6-diaminoheptanedioate. N-Succinyl-LL-2,6-diaminoheptanedioate + 2-Oxoglutarate <=> N-Succinyl-2-L-amino-6-oxoheptanedioate + L-Glutamate (R04475, EC 2.6.1.17). Catalysed by acetylornithine/N-succinyldiaminopimelate aminotransferase: argD.
7. N-Succinyl-LL-2,6-diaminoheptanedioate => LL-2,6-Diaminoheptanedioate. N-Succinyl-LL-2,6-diaminoheptanedioate + H2O <=> Succinate + LL-2,6-Diaminoheptanedioate (R02734, EC 3.5.1.18). Catalysed by succinyl-diaminopimelate desuccinylase: APS55_04285.
8. LL-2,6-Diaminoheptanedioate => meso-2,6-Diaminoheptanedioate. Reaction R02735 (APS55_04320), as in step 8 of reaction sequence 1.
9. meso-2,6-Diaminoheptanedioate => L-Lysine. Reaction R00451 (APS55_04330), as in step 9 of reaction sequence 1.

Reaction sequence 8 (genes listed for only part of it):
1. L-Aspartate => 4-Phospho-L-aspartate. Reaction R00480 (APS55_04325), as in step 1 of reaction sequence 1.
2. 4-Phospho-L-aspartate => L-Aspartate 4-semialdehyde. Reaction R02291 (APS55_04360), as in step 2 of reaction sequence 1.
3. L-Aspartate 4-semialdehyde => L-Homoserine. Reaction R01773 (APS55_02880, APS55_03335), as in step 3 of reaction sequence 3. Alternatively: Reaction R01775 (APS55_02880, APS55_03335), as in step 3 of reaction sequence 3.
4. L-Homoserine => O-Succinyl-L-homoserine. Succinyl-CoA + L-Homoserine <=> CoA + O-Succinyl-L-homoserine (R01777, EC 2.3.1.46). Catalysed by homoserine O-succinyltransferase/O-acetyltransferase: APS55_02865.
5. O-Succinyl-L-homoserine => L-Cystathionine. Reaction R03260. No gene is listed for this step.
6. From the product of step 3: L-Homoserine => O-Phospho-L-homoserine. Reaction R01771 (APS55_01090, APS55_03325), as in step 4 of reaction sequence 3.
7. O-Phospho-L-homoserine => L-Cystathionine. Reaction R13363. No gene is listed for this step.
8. L-Cystathionine => L-Homocysteine. L-Cystathionine + H2O <=> L-Homocysteine + Ammonia + Pyruvate (R01286, EC 4.4.1.13). Catalysed by cysteine-S-conjugate beta-lyase: APS55_02875.
9. L-Homocysteine => L-Methionine. 5-Methyltetrahydropteroyltri-L-glutamate + L-Homocysteine <=> Tetrahydropteroyltri-L-glutamate + L-Methionine (R04405, EC 2.1.1.14). Catalysed by 5-methyltetrahydropteroyltriglutamate--homocysteine methyltransferase: APS55_02860.

Reaction sequence 9 (genes listed for only part of it):
1. Chorismate <=> Prephenate (R01715, EC 5.4.99.5). Catalysed by chorismate mutase: APS55_03320.
2. Prephenate => 3-(4-Hydroxyphenyl)pyruvate. Prephenate + NAD+ <=> 3-(4-Hydroxyphenyl)pyruvate + CO2 + NADH + H+ (R01728, EC 1.3.1.12). Catalysed by prephenate dehydrogenase: APS55_02230.
3. 3-(4-Hydroxyphenyl)pyruvate => L-Tyrosine. Reaction R00734. No gene is listed for this step.

Further reactions:
- Pyruvate => (S)-2-Acetolactate. (S)-2-Acetolactate + CO2 <=> 2 Pyruvate (R00226, EC 2.2.1.6). Catalysed by acetolactate synthase I/II/III large subunit: APS55_03505.
- 2-Oxobutanoate => (S)-2-Aceto-2-hydroxybutanoate. Pyruvate + 2-Oxobutanoate <=> (S)-2-Aceto-2-hydroxybutanoate + CO2 (R08648, EC 2.2.1.6). Catalysed by acetolactate synthase I/II/III large subunit: APS55_03505.
- L-Methionine => S-Adenosyl-L-methionine. Orthophosphate + Diphosphate + S-Adenosyl-L-methionine <=> ATP + L-Methionine + H2O (R00177, EC 2.5.1.6). Catalysed by S-adenosylmethionine synthetase: APS55_07145.
- S-Adenosyl-L-homocysteine => S-Ribosyl-L-homocysteine. S-Adenosyl-L-homocysteine + H2O <=> S-Ribosyl-L-homocysteine + Adenine (R00194, EC 3.2.2.9). Catalysed by adenosylhomocysteine nucleosidase: APS55_05565.
- D-Xylulose 5-phosphate <=> D-Ribulose 5-phosphate. D-Ribulose 5-phosphate <=> D-Xylulose 5-phosphate (R01529, EC 5.1.3.1). Catalysed by ribulose-phosphate 3-epimerase: APS55_06525.
- D-Ribulose 5-phosphate <=> D-Ribose 5-phosphate. D-Ribose 5-phosphate <=> D-Ribulose 5-phosphate (R01056, EC 5.3.1.6). Catalysed by ribose 5-phosphate isomerase A: APS55_01050.
- 3-Phospho-D-glycerate <=> 3-Phosphonooxypyruvate. 3-Phospho-D-glycerate + NAD+ <=> 3-Phosphonooxypyruvate + NADH + H+ (R01513, EC 1.1.1.95). Catalysed by D-3-phosphoglycerate dehydrogenase / 2-oxoglutarate reductase: APS55_04210.
- D-Ribose 5-phosphate => 5-Phospho-alpha-D-ribose 1-diphosphate. ATP + D-Ribose 5-phosphate <=> AMP + 5-Phospho-alpha-D-ribose 1-diphosphate (R01049, EC 2.7.6.1). Catalysed by ribose-phosphate pyrophosphokinase: APS55_01325, APS55_05600.
- L-Aspartate => L-Asparagine. ATP + L-Aspartate + L-Glutamine + H2O <=> AMP + Diphosphate + L-Asparagine + L-Glutamate (R00578, EC 6.3.5.4). Catalysed by asparagine synthase (glutamine-hydrolysing): APS55_07080.
- L-Glutamate => L-Glutamine. ATP + L-Glutamate + Ammonia <=> ADP + Orthophosphate + L-Glutamine (R00253, EC 6.3.1.2). Catalysed by glutamine synthetase: APS55_06405.
- Glycine <=> L-Serine. 5,10-Methylenetetrahydrofolate + Glycine + H2O <=> Tetrahydrofolate + L-Serine (R00945, EC 2.1.2.1). Catalysed by glycine hydroxymethyltransferase: glyA (APS55_00105), glyA (APS55_01960).
- (S)-1-Pyrroline-5-carboxylate => L-Proline. L-Proline + NAD+ <=> (S)-1-Pyrroline-5-carboxylate + NADH + H+ (R01248, EC 1.5.1.2). Catalysed by pyrroline-5-carboxylate reductase: APS55_01130.

This pathway is Biosynthesis of amino acids - Apilactobacillus kunkeei.
KEGG pathway lku01230
Class: Pathway map

Modules complete in this genome:
- Ornithine biosynthesis, glutamate => ornithine (M00028)
- Glycolysis, core module involving three-carbon compounds (M00002)
- PRPP biosynthesis, ribose-5P => PRPP (M00005)
- Lysine biosynthesis, acetyl-DAP pathway, aspartate => lysine (M00525)
- Proline biosynthesis, glutamate => proline (M00015)
- Threonine biosynthesis, aspartate => homoserine => threonine (M00018)
- Arginine biosynthesis, ornithine => arginine (M00844)
